One subsystem of blankName (saracardoso/Metabolic_Models), a genome-scale metabolic model of Homo sapiens: 40 reactions and 81 genes.

reaction | equation | compartment | EC | gene rule | PMID
MAR03905 | ethanol + NAD+ => acetaldehyde + H+ + NADH | cytosol | 1.1.1.1, 1.1.1.71 | ADHFE1 or ADH6 or PTGR3 or ADH1A or ADH7 or ADH1B or ADH5 or ADH4 or ADH1C | 10868354, 12491384, 12818203, 14674758, 15289102, 15299346, 15327949, 15682493, 15713978 Closed in the default model.
MAR04283 | acetaldehyde + H2O + NADP+ => acetate + 2 H+ + NADPH | cytosol | 1.2.1.5 | ALDH3B1 or ALDH3A1 or ALDH3B2 or ALDH1A3 | 16411662, 2060039, 7779080, 8155713, 8605195, 9228057 Closed in the default model.
MAR04097 | acetate + ATP + CoA => acetyl-CoA + AMP + PPi | cytosol | 6.2.1.1 | ACSS2 | 10843999, 11150295, 2884217, 4737256, 5995 Closed in the default model.
MAR04133 | acetate + ATP + H+ => acetyl adenylate + PPi | cytosol | 6.2.1.1 | ACSS2 | 10843999, 14086739, 238571, 2901103 Closed in the default model.
MAR04108 | acetyl adenylate + CoA => acetyl-CoA + AMP + H+ | cytosol | 6.2.1.1 | ACSS2 | 10843999, 14086739, 238571, 2901103 Closed in the default model.
MAR03907 | ethanol + NADP+ => acetaldehyde + H+ + NADPH | cytosol | 1.1.1.2 | AKR1A1 | -
MAR04137 | CoA + NAD+ + pyruvate => acetyl-CoA + CO2 + NADH | mitochondria | 1.2.4.1, 2.3.1.12, 1.8.1.4, 1.2.1.51 | DLD and PDHX and (PDHA1 or PDHA2) and DLAT and PDHB | 11079566, 2643922, 8548923, 2249846
MAR04281 | H+ + NADH + pyruvate <=> L-lactate + NAD+ | peroxisome | 1.1.1.27 | LDHB or LDHA or UEVLD or LDHC or LDHAL6A or LDHAL6B | 12042361, 17045662, 7449128, 9927705
MAR08357 | acetaldehyde + H2O + NAD+ => acetate + 2 H+ + NADH | mitochondria | 1.2.1.3 | ALDH3A2 or ALDH2 or ALDH1B1 or ALDH9A1 or ALDH7A1 | - Closed in the default model.
MAR04099 | acetate + ATP + CoA => acetyl-CoA + AMP + PPi | mitochondria | 6.2.1.1 | ACSS3 or ACSS1 | 10843999, 11150295, 2884217, 4737256, 5995 Closed in the default model.
MAR04360 | H2O + methylglyoxal + NADP+ => 2 H+ + NADPH + pyruvate | cytosol | 1.2.1.49 | PTGR3 | 20958, 4383524, 4391087, 6014, 7107625, 7107626, 7144586, 7763257, 7993370
MAR04388 | H+ + NADH + pyruvate => L-lactate + NAD+ | cytosol | 1.1.1.27 | LDHB or LDHA or UEVLD or LDHC or LDHAL6A or LDHAL6B | 12042361, 17045662, 7449128, 9927705 Closed in the default model.
MAR04363 | 2-phospho-D-glycerate => H2O + PEP | cytosol | 4.2.1.11 | ENO1 or ENO3 or ENO2 | 3536714, 7357031 Closed in the default model.
MAR04358 | ADP + H+ + PEP => ATP + pyruvate | cytosol | 2.7.1.40 | PKM or TMEM54 or PKLR or HCN3 | 1009117, 7154942 Closed in the default model.
MAR04365 | 2-phospho-D-glycerate => 3-phospho-D-glycerate | cytosol | 5.4.2.11 | PGAM2 or PGAM1 or BPGM or PGAM4 | 2840859, 6322090, 9688259 Closed in the default model.
MAR04368 | 1,3-bisphospho-D-glycerate + ADP <=> 3-phospho-D-glycerate + ATP | cytosol | 2.7.2.3 | CRISP3 or PGK1 or MIA3 or PGK2 | 367367, 4203909
MAR04370 | 1,3-bisphospho-D-glycerate + H2O => 3-phospho-D-glycerate + H+ + Pi | cytosol | 3.6.1.7 | ACYP1 or ACYP2 | - Closed in the default model.
MAR04371 | 1,3-bisphospho-D-glycerate => 2,3-bisphospho-D-glycerate + H+ | cytosol | 5.4.2.1, 5.4.2.4 | PGAM2 or PGAM1 or BPGM or PGAM4 | -
MAR04372 | 2,3-bisphospho-D-glycerate + H2O => 3-phospho-D-glycerate + Pi | cytosol | 3.1.3.13 | BPGM | -
MAR04373 | 1,3-bisphospho-D-glycerate + H+ + NADH <=> GAP + NAD+ + Pi | cytosol | 1.2.1.12 | GAPDHS or GAPDH | 12027953, 14993695, 3370218, 7144574
MAR04375 | DHAP + GAP => fructose-1,6-bisphosphate | cytosol | 4.1.2.13 | ALDOC or ALDOB or ALDOA or LOC112694756 | 10641038, 10797566, 12417303, 12676688, 1392515, 2752067 Closed in the default model.
MAR04377 | fructose-1,6-bisphosphate + H2O => fructose-6-phosphate + Pi | cytosol | 3.1.3.11 | FBP2 or FBP1 | 15295071, 214743, 3032541 Closed in the default model.
MAR04379 | ATP + fructose-6-phosphate => ADP + fructose-1,6-bisphosphate + H+ | cytosol | 2.7.1.11 | PFKP or PFKL or PFKM | 12049998, 5667967
MAR04301 | fructose-6-phosphate + UTP => fructose-1,6-bisphosphate + H+ + UDP | cytosol | 2.7.1.11 | PFKP or PFKL or PFKM or CFAP410 | 11945275, 4276999
MAR04381 | fructose-6-phosphate => glucose-6-phosphate | cytosol | 5.3.1.9 | GPI | 2272676, 2843500 Closed in the default model.
MAR04396 | glucose-1-phosphate <=> glucose-6-phosphate | cytosol | 5.4.2.2, 5.4.2.5, 5.4.2.6, 5.2.2.2 | PGM1 or PGM5 or PGM2 | 600270
MAR07748 | beta-D-glucose-6-phosphate <=> glucose-6-phosphate | cytosol | 5.3.1.9 | GPI | -
MAR07749 | beta-D-glucose-6-phosphate <=> fructose-6-phosphate | cytosol | 5.3.1.9 | GPI | -
MAR04391 | DHAP <=> GAP | cytosol | 5.3.1.1 | TPI1 | 1168838, 15262334, 15522269, 1959537, 2339591
MAR04521 | glucose-6-phosphate + H2O => glucose + Pi | endoplasmic reticulum | 3.1.3.9 | G6PC1 or G6PC3 or G6PC2 | 12101013, 12485600, 1662952, 6291517, 6321405, 6935637 Closed in the default model.
MAR06410 | H+ + lipoamide + pyruvate => CO2 + S-acetyldihydrolipoamide | mitochondria | 1.2.4.1 | (PDHA1 and PDHB) or (PDHA2 and PDHB) | 18032470, 2323578, 2748588 Closed in the default model.
MAR06412 | CoA + S-acetyldihydrolipoamide => acetyl-CoA + dihydrolipoamide | mitochondria | 2.3.1.12 | (DLD and PDHA1 and DLAT and PDHB) or (DLD and DLAT and PDHA2 and PDHB) | 12108679, 14741190 Closed in the default model.
MAR07745 | beta-D-glucose <=> glucose | cytosol | 5.1.3.3 | GALM | -
MAR04394 | ATP + glucose => ADP + glucose-6-phosphate + H+ | cytosol | 2.7.1.1, 2.7.1.2, 2.7.1.147 | GCK or HKDC1 or HK1 or ADPGK or HK2 or HK3 | 16906315, 7061426, 7150652, 8717435 Closed in the default model.
MAR07746 | ATP + beta-D-glucose => ADP + beta-D-glucose-6-phosphate + H+ | cytosol | 2.7.1.1, 2.7.1.2 | GCK or HKDC1 or HK1 or HK2 or HK3 | - Closed in the default model.
MAR07747 | ADP + beta-D-glucose => AMP + beta-D-glucose-6-phosphate + H+ | cytosol | 2.7.1.147 | ADPGK | -
MAR08360 | ethanol + H2O2 => acetaldehyde + 2 H2O | peroxisome | 1.11.1.6 | CAT | - Closed in the default model.
MAR08757 | ethanol + H+ + NADPH + O2 => acetaldehyde + 2 H2O + NADP+ | cytosol | - | CYP2E1 | - Closed in the default model.
Glycerol-3-Phosphate Dehydrogenase (FAD), Mitochondrial | FAD [mitochondria] + sn-glycerol-3-phosphate [cytosol] => DHAP [cytosol] + FADH2 [mitochondria] | several | 1.1.99.5 | GPD2 | 11385633, 8549872
MAR04355 | DHAP + erythrose-4-phosphate => sedoheptulose-1,7-bisphosphate | cytosol | 4.1.2.13 | ALDOC or ALDOB or ALDOA or LOC112694756 | 10214945, 2198022, 4052378, 4084320, 6952783 Closed in the default model.

Subsystem: Glycolysis / Gluconeogenesis